AGORA 1.03 Streptococcus pleomorphus DSM 20574, a genome-scale metabolic model of Streptococcus pleomorphus DSM 20574: subsystems with one or two reactions

Methane metabolism
- formaldehyde + D-ribulose 5-phosphate(2-) ⇌ D-arabino-6-Phospho-hex-3-ulose in the cytosol. D-arabino-3-Hexulose 6-phosphate formaldehyde-lyase, encoded by g.207294.CDS.699.
- D-arabino-6-Phospho-hex-3-ulose ⇌ D-Fructose 6-phosphate in the cytosol. 6-phospho-3-hexuloisomerase, encoded by g.207294.CDS.735.

Tryptophan metabolism
- 2 Acetyl-CoA ⇌ Acetoacetyl-CoA + CoA in the cytosol. Acetyl Coenzyme A C-Acetyltransferase (EC 2.3.1.9), encoded by (g.207294.CDS.13 or g.207294.CDS.70) or (g.207294.CDS.13 or g.207294.CDS.70).

Glutathione metabolism
- L-cysteinylglycine + H2O → L-cysteine + Glycine in the cytosol. Alanyl Aminopeptidase (Cys-Gly) (EC 3.4.11.1, 3.4.11.2, 3.4.11.23), encoded by g.207294.CDS.784 or g.207294.CDS.958.
- L-cysteinylglycine + L-glutamate(1-) → Reduced glutathione + H2O in the cytosol. Gamma-glutamyltransferase, encoded by unknown gene.

Ascorbate and aldarate metabolism
- L-ascorbate-6-phosphate + H2O → 3-keto-L-gulonate-6-phosphate + H+ in the cytosol. L-ascorbate 6-phosphate lactonase (EC 3.1.1, 3.1.1.-), encoded by g.207294.CDS.1810.
- D-Galactarate → 5-Dehydro-4-deoxy-D-glucarate + H2O in the cytosol. galactarate dehydratase (EC 4.2.1.42), encoded by g.207294.CDS.788 or g.207294.CDS.1286.

Biotin metabolism
- Biotinyl-5-AMP + Diphosphate → ATP + Biotin + H+ in the cytosol. biotin-[acetyl-CoA-carboxylase] ligase, irreversible, encoded by g.207294.CDS.911.
- Holocarboxylase (biotin covalent bound to Lys residue of apoC) + ATP + Bicarbonate → ADP + Carboxybiotin-carboxyl-carrier protein + H+ + phosphate in the cytosol. biotin-carboxyl-carrier-protein:carbon-dioxide ligase (ADP-forming), encoded by g.207294.CDS.911 and g.207294.CDS.554 and g.207294.CDS.911 and g.207294.CDS.186.

Aminobenzoate degradation
- Benzamide + H2O → benzoate + Ammonium in the cytosol. Acylamide aminohydrolase, encoded by g.207294.CDS.1498.

Benzoate degradation
- 2-Carboxy-2,5-dihydro-5-oxofuran-2-acetate + H+ → 5-Oxo-4,5-dihydrofuran-2-acetate + CO2 in the cytosol. 4-carboxymuconolactone decarboxylase (EC 4.1.1.44), encoded by g.207294.CDS.1212 or g.207294.CDS.1403.

Nucleotide sugar metabolism
- dTTP + D-Glucose 1-phosphate + H+ → dTDP-glucose(2-) + Diphosphate in the cytosol. Glucose-1-Phosphate Thymidylyltransferase (EC 2.7.7.24), encoded by g.207294.CDS.1724.
- dTDP-glucose(2-) → dTDP-4-dehydro-6-deoxy-alpha-D-glucose(2-) + H2O in the cytosol. DTDPglucose 4, 6-Dehydratase (EC 4.2.1.46), encoded by g.207294.CDS.1286 or g.207294.CDS.788.

tRNA Charging
- ATP + L-glutamate(1-) + tRNA (Glu) → AMP + L-Glutamyl-tRNA(Glu) + Diphosphate in the cytosol. Glutamyl-tRNA synthetase (EC 6.1.1, 6.1.1.17, 6.1.1.24), encoded by g.207294.CDS.1721.

Heme synthesis
- H2O + 4 Porphobilinogen → Hydroxymethylbilane + 4 Ammonium in the cytosol. Hydroxymethylbilane Synthase (EC 2.5.1.61, 4.3.1.8), encoded by g.207294.CDS.1036.

Biosynthesis of siderophore group nonribosomal peptides
- H2O + Isochorismate → 2,3-Dihydro-2,3-dihydroxybenzoate + pyruvate in the cytosol. isochorismatase (EC 3.3.2.1), encoded by g.207294.CDS.936.

Lipopolysaccharide biosynthesis
- CTP + 3-Deoxy-D-manno-2-octulosonate → CMP-3-deoxy-D-manno-octulosonate + Diphosphate in the cytosol. 3-deoxy-manno-octulosonate cytidylyltransferase (EC 2.7.7.38), encoded by g.207294.CDS.154.
- dTDP-4-dehydro-6-deoxy-L-mannose(2-) + H+ + NADPH ⇌ dTDP-L-rhamnose + NADP+ in the cytosol. dTDP-4-dehydrorhamnose reductase, reversible, encoded by (g.207294.CDS.626 or g.207294.CDS.1118 or g.207294.CDS.1902) or (g.207294.CDS.1902 or g.207294.CDS.1118 or g.207294.CDS.626).

Oxidative phosphorylation
- H2O + Diphosphate → H+ + 2 phosphate in the cytosol. Inorganic Diphosphatase (EC 3.6.1.1), encoded by g.207294.CDS.1563 or g.207294.CDS.1040.

Miscellaneous
- H2O + triphosphate(5-) → H+ + phosphate + Diphosphate in the cytosol. Inorganic Triphosphatase (EC 3.6.1.25), no gene assigned.
- Hydrogen peroxide + methanol → formaldehyde + 2 H2O in the cytosol. Peroxidase (Multiple Substrates) (EC 1.11.1.21, 1.11.1.6, 1.11.1.7), encoded by g.207294.CDS.933 or g.207294.CDS.933.

Vitamin A metabolism
- NAD+ + All-trans-Retinol ⇌ H+ + NADH + All-trans-Retinal in the cytosol. Retinol Dehydrogenase (All-Trans) (EC 1.1.1.1, 1.1.1.105), encoded by g.207294.CDS.53.

Carbon fixation in photosynthetic organisms
- H2O + Sedoheptulose 1,7-bisphosphate → phosphate + Sedoheptulose 7-phosphate in the cytosol. Sedoheptulose 1,7-bisphosphate 1-phosphohydrolase, encoded by g.207294.CDS.1315 or g.207294.CDS.1121 or g.207294.CDS.1749 or g.207294.CDS.1833.

Selenoamino acid metabolism
- H2O + Se-Adenosylselenohomocysteine → Adenosine + Selenohomocysteine in the cytosol. Se-Adenosylselenohomocysteine Hydrolase (EC 3.3.1.1), encoded by g.207294.CDS.936.

Naphthalene degradation
- Naphthyl-2-methyl-succinic acid + Succinyl-CoA ⇌ Naphthyl-2-methyl-succinyl-CoA + Succinate in the cytosol. Acetyl-CoA:acetoacetyl-CoA transferase, alpha subunit (EC 2.8.3.8), encoded by g.207294.CDS.39 and unknown gene.

Steroid metabolism
- 3beta-hydroxyandrost-5-en-17-one 3-sulfate(1-) + H2O → 3beta-hydroxyandrost-5-en-17-one + H+ + sulfate in the cytosol. Steryl-Sulfatase (EC 3.1.6.2), encoded by g.207294.CDS.864.

ROS detoxification
- Hydrogen peroxide + Reduced thioredoxin → 2 H2O + Oxidized thioredoxin in the cytosol. hydrogen peroxide reductase (thioredoxin) (EC 1.11.1.15, 1.11.1.16), encoded by g.207294.CDS.1503.
- 2 Hydrogen peroxide → 2 H2O + O2 in the cytosol. Hydrogen-Peroxide:Hydrogen-Peroxide Oxidoreductase Ec:1.11.1.6, encoded by g.207294.CDS.933 or g.207294.CDS.933.

Unassigned
- D-Glyceraldehyde + H2O + NAD+ ⇌ D-glycerate + 2 H+ + NADH in the cytosol. D-Glyceraldehyde:NAD+ Oxidoreductase Ec:1.2.1.3, encoded by g.207294.CDS.60.
- ATP + D-glycerate → 3-Phospho-D-glycerate + ADP + H+ in the cytosol. ATP:(R)-Glycerate 3-Phosphotransferase Ec:2.7.1.31, encoded by g.207294.CDS.1556 or g.207294.CDS.1855.

Bile acid synthesis
- NAD+ + 5beta-cholestane-3alpha,7alpha,26-triol ⇌ H+ + NADH + 3alpha,7alpha-dihydroxy-5beta-cholestan-26-al in the cytosol. Alcohol Dehydrogenase Bile Acid Biosynthesis, encoded by g.207294.CDS.53.